One subsystem of Gut microbiome atlas model msp_0039, a genome-scale metabolic model of Lachnospiraceae bacterium hRUG904 / Clostridiales bacterium RUG495 / [Clostridium] sp. CAG:127 (metagenomic species pangenome msp_0039): 5 reactions.
The model file names no subsystems; reactions are grouped by the subsystem or pathway that their identifiers have in BiGG, VMH, KEGG or MetaCyc, so a group may be only a fragment of its pathway.

- NH3 + L-Glutamate => 2 H2O + H+ + 4-Amino-4-cyanobutanoic acid in the cytosol. gamma-Amino-gamma-cyanobutanoate aminohydrolase (EC 3.5.5.1), no gene assigned.
- H2O + (R)-Amygdalin => D-Glucose + (R)-Prunasin in the cytosol. amygdalin beta-glucosidase (EC 3.2.1.117), no gene assigned.
- H2O + (R)-Prunasin => D-Glucose + Mandelonitrile in the cytosol. (R)-Prunasin beta-D-glucohydrolase (EC 3.2.1.118), no gene assigned.
- NH3 + Alanine => 2 H2O + H+ + alpha-Aminopropiononitrile in the cytosol. alpha-Aminopropiononitrile aminohydrolase (EC 3.5.5.1), no gene assigned.
- NH3 + L-Alanine => 2 H2O + H+ + alpha-Aminopropiononitrile in the cytosol. nitrilase (EC 3.5.5.1), no gene assigned.

Subsystem: Cyanoamino acid metabolism